AGORA2 Escherichia coli KTE147: Flavonoid, isoflavonoid, and polyphenol metabolism
Organism: Escherichia coli KTE147
26 reactions and 24 genes.

1. S-Adenosyl-L-methionine:zymosterol C-methyltransferase (AMZMT)
   S-Adenosyl-L-methionine + zymosterol <-> S-Adenosyl-L-homocysteine + Fecosterol + H+  (cytosol)
   Genes: WP_000816232.1 or A313_RS15230

2. S-Adenosyl-L-methionine: Cycloartenol Methyltransferase (CARTNLMT)
   S-Adenosyl-L-methionine + Cycloartenol <-> 24-Methylenecycloartanol + S-Adenosyl-L-homocysteine + H+  (cytosol)
   Genes: WP_000816232.1 or A313_RS15230

3. S-Adenosyl-L-methionine:cytochrome-c-L-lysine N6-methyltransferase (CCLYSMT)
   Protein N6,N6-dimethyl-L-lysine + S-Adenosyl-L-methionine <-> Protein N6,N6,N6-trimethyl-L-lysine + S-Adenosyl-L-homocysteine  (cytosol)
   Genes: A313_RS17865

4. S-Adenosyl-L-methionine:calmodulin-L-lysine N6-methyltransferase (CLYSMT)
   S-Adenosyl-L-methionine + Calmodulin L-lysine <-> S-Adenosyl-L-homocysteine + Calmodulin N6-methyl-L-lysine + H+  (cytosol)
   Genes: A313_RS17865

5. S-adenosyl-L-methionine:16-methoxy-2,3-dihydro-3-hydroxytabersonine N-methyltransferase (MDHHTMT)
   16-Methoxy-2,3-dihydro-3-hydroxytabersonine + S-Adenosyl-L-methionine <-> S-Adenosyl-L-homocysteine + Deacetoxyvindoline + H+  (cytosol)
   Genes: A313_RS06380 or WP_000805447.1

6. S-Adenosyl-L-methionine:5,7,4-trihydroxyflavone 4-O-methyltransferase (SMTHFMT)
   S-Adenosyl-L-methionine + Apigenin <-> Acacetin + S-Adenosyl-L-homocysteine + H+  (cytosol)
   Genes: A313_RS20515 or WP_000098896.1

7. malonyl-CoA:4-coumaroyl-CoA malonyltransferase (cyclizing, reducing) (CCOALT)
   4-coumaroyl-CoA(4-) + 4 H+ + 3 Malonyl-CoA + NADPH <-> 3 CO2 + 4 CoA + H2O + Isoliquiritigenin + NADP+  (cytosol)
   Genes: WP_001206183.1

8. hydroxycinnamoyl-CoA:anthocyanidin 3,5-diglucoside 5-O-glucoside-6-O-hydroxycinnamoyltransferase (HCCOAHCLT)
   Caffeoyl-CoA + Pelargonidin 3,5-di-beta-D-glucoside <-> CoA + H+ + Pelargonidin 3-glucoside 5-caffeoylglucoside  (cytosol)
   Genes: A313_RS10555

9. hydroxycinnamoyl-CoA:anthocyanidin 3,5-diglucoside 5-O-glucoside-6-O-hydroxycinnamoyltransferase (HCCOAHCMLT)
   Caffeoyl-CoA + Delphinidin 3,5-diglucoside <-> CoA + Delphinidin 3-glucoside 5-caffoyl-glucoside + H+  (cytosol)
   Genes: A313_RS10555

10. hydroxycinnamoyl-CoA:anthocyanidin 3,5-diglucoside 5-O-glucoside-6-O-hydroxycinnamoyltransferase (HCCOAHCT)
   4-coumaroyl-CoA(4-) + Pelargonidin 3,5-di-beta-D-glucoside <-> Pelargonidin 3-O-beta-D-glucoside 5-O-(6-coumaroyl-beta-D-glucoside) + CoA  (cytosol)
   Genes: A313_RS10555

11. hydroxycinnamoyl-CoA:anthocyanidin 3,5-diglucoside 5-O-glucoside-6-O-hydroxycinnamoyltransferase (HCLCOAHCT)
   4-coumaroyl-CoA(4-) + Delphinidin 3,5-diglucoside <-> Delphinidin 3-O-beta-D-glucoside 5-O-(6-coumaroyl-beta-D-glucoside) + CoA  (cytosol)
   Genes: A313_RS10555

12. hydroxycinnamoyl-CoA:anthocyanidin 3,5-diglucoside 5-O-glucoside-6-O-hydroxycinnamoyltransferase (HCMLCOAHCLT)
   Caffeoyl-CoA + Cyanin <-> Cyanidin 3-glucoside 5-caffeoylglucoside + CoA + H+  (cytosol)
   Genes: A313_RS10555

13. hydroxycinnamoyl-CoA:anthocyanidin 3,5-diglucoside 5-O-glucoside-6-O-hydroxycinnamoyltransferase (HCMLCOAHCT)
   4-coumaroyl-CoA(4-) + Cyanin <-> Cyanidin 3-O-beta-D-glucoside 5-O-(6-coumaroyl-beta-D-glucoside) + CoA  (cytosol)
   Genes: A313_RS10555

14. Kievitone-hydrate hydro-lyase (KVTNHHL)
   Kievitone hydrate <-> H2O + Kievitone  (cytosol)
   Genes: A313_RS00570

15. 4-Methylumbelliferyl-acetate acylhydrolase (MBFRLAAH)
   4-Methylumbelliferyl acetate + H2O <-> Acetate + H+ + Hymecromone  (cytosol)
   Genes: A313_RS04695 or WP_000801806.1

16. Malonyl-CoA:anthranilate N-malonyltransferase (MCOAMT)
   anthranilate + Malonyl-CoA <-> CoA + N-Malonylanthranilate  (cytosol)
   Genes: WP_001186656.1 or A313_RS06230

17. (R)-mandelate:NAD+ 2-oxidoreductase (MNDLTOR)
   NAD+ + (R)-Mandelate <-> Benzoylformate + H+ + NADH  (cytosol)
   Genes: A313_RS12130 or WP_001289165.1 or WP_000799962.1

18. Orsellinate carboxy-lyase (OCL)
   H+ + Orsellinate <-> CO2 + Orcinol  (cytosol)
   Genes: WP_000863205.1

19. quercetin:oxygen 2,3-oxidoreductase (decyclizing) (QRCTNOR)
   O2 + Quercetin <-> 2-Protocatechoylphloroglucinolcarboxylate + carbon monoxide  (cytosol)
   Genes: WP_000639811.1

20. (R)-(+)-Citronellal:NAD+ Oxidoreductase (RCTRNLOR)
   H2O + NAD+ + (R)-(+)-Citronellal <-> Citronellate + 2 H+ + NADH  (cytosol)
   Genes: WP_001289165.1 or WP_000799962.1 or A313_RS12130

21. (S)-(-)-Citronellal:NAD+ Oxidoreductase (SCTRNLOR)
   H2O + NAD+ + (S)-3,7-Dimethyloct-6-enal <-> Citronellate + 2 H+ + NADH  (cytosol)
   Genes: A313_RS12130 or WP_001289165.1 or WP_000799962.1

22. UDPglucose:trans-cinnamate beta-D-glucosyltransferase (TCNMTGT)
   trans-Cinnamate + UDPglucose <-> trans-Cinnamoyl beta-D-glucoside + UDP  (cytosol)
   Genes: WP_001064034.1

23. thiomorpholine-3-carboxylate:NADP+ 5,6-oxidoreductase (TMCOR)
   NADP+ + Thiomorpholine 3-carboxylate <-> 3,4-Dehydrothiomorpholine-3-carboxylate + H+ + NADPH  (cytosol)
   Genes: WP_001028095.1 or A313_RS02625

24. thiomorpholine-3-carboxylate:NAD+ 5,6-oxidoreductase (TMRPNCOR)
   NAD+ + Thiomorpholine 3-carboxylate <-> 3,4-Dehydrothiomorpholine-3-carboxylate + H+ + NADH  (cytosol)
   Genes: WP_001028095.1 or A313_RS02625

25. violaxanthin-neoxanthin isomerase (epoxide-opening) (VXNTHNNI)
   Violaxanthin <-> Neoxanthin  (cytosol)
   Genes: A313_RS03525 or A313_RS07070

26. violaxanthin-neoxanthin isomerase (epoxide-opening) (VXTHNNXI)
   9-cis-Neoxanthin <-> 9-cis-Violaxanthin  (cytosol)
   Genes: A313_RS07070 or A313_RS03525

Genes: WP_000816232.1, A313_RS15230, A313_RS17865, WP_001206183.1, A313_RS10555, A313_RS00570, A313_RS04695, WP_000801806.1, WP_001186656.1, A313_RS06230, A313_RS06380, WP_000805447.1, A313_RS12130, WP_001289165.1, WP_000799962.1, WP_000863205.1, WP_000639811.1, A313_RS20515, WP_000098896.1, WP_001064034.1, WP_001028095.1, A313_RS02625, A313_RS03525, A313_RS07070